Path2Models BMID000000142342: Galactose metabolism
Organism: Lactobacillus helveticus (strain H10)
22 reactions and 13 genes.
The model assigns no subsystems; reactions are grouped by the KEGG pathway of their KEGG reaction, so a group may be only a fragment of its pathway. Arrows are two-way because the pipeline did not curate directions.

reaction | equation | compartment | EC | gene rule | PMID
MNXR34277_i: alpha-D-Glucose 1-phosphate 1,6-phosphomutase | alpha-D-glucose 6-phosphate(2-) ⇌ alpha-D-glucose 1-phosphate(2-) | intracellular | 5.4.2.10, 5.4.2.2, 5.4.2.5, 5.4.2.6, 5.4.2.8 | LBHH_1433 | -
MNXR37123_i: UTP:alpha-D-glucose-1-phosphate uridylyltransferase | H(+) + diphosphate(3-) + UDP-D-glucose(2-) ⇌ H(+) + UTP (3-) + alpha-D-glucose 1-phosphate(2-) | intracellular | 2.7.7.9 | LBHH_1493 or LBHH_1733 | -
MNXR56013_i: UDP-glucose:alpha-D-galactose-1-phosphate uridylyltransferase | alpha-D-galactose 1-phosphate(2-) + UDP-D-glucose(2-) ⇌ alpha-D-glucose 1-phosphate(2-) + UDP-alpha-D-galactose | intracellular | 2.7.7.12 | LBHH_0636 | -
MNXR55998_i: UDP-glucose 4-epimerase | UDP-D-glucose(2-) ⇌ UDP-alpha-D-galactose | intracellular | 5.1.3.2 | LBHH_0617 | -
MNXR55540_i: UTP:alpha-D-galactose-1-phosphate uridylyltransferase | H(+) + diphosphate(3-) + UDP-alpha-D-galactose ⇌ H(+) + UTP (3-) + alpha-D-galactose 1-phosphate(2-) | intracellular | 2.7.7.10 | LBHH_0636 | -
MNXR32659_i: ATP:D-galactose 1-phosphotransferase | H(+) + alpha-D-galactose 1-phosphate(2-) + ADP ⇌ ATP + D-galactopyranose | intracellular | 2.7.1.6 | LBHH_0635 | -
MNXR35877_i: R03634 | raffinose + D-galactopyranose ⇌ stachyose + H2O | intracellular | 3.2.1.22 | LBHH_1644 | -
MNXR59507_i: Stachyose fructohydrolase | stachyose + H2O ⇌ beta-D-fructofuranose + manninotriose | intracellular | 3.2.1.26 | LBHH_0381 or LBHH_1647 | -
MNXR59878_i: R05549 | melibiose + D-galactopyranose ⇌ manninotriose + H2O | intracellular | 3.2.1.22 | LBHH_1644 | -
MNXR55928_i: sucrose glucohydrolase | sucrose + H2O ⇌ beta-D-fructofuranose + D-glucopyranose | intracellular | 3.2.1.10, 3.2.1.20, 3.2.1.26, 3.2.1.48 | LBHH_1828 or LBHH_1937 | -
MNXR55876_i: Raffinose fructohydrolase | H2O + raffinose ⇌ melibiose + beta-D-fructofuranose | intracellular | 3.2.1.26 | LBHH_0381 or LBHH_1647 | -
MNXR31035_i: melibiose galactohydrolase | melibiose + H2O ⇌ D-glucopyranose + D-galactopyranose | intracellular | 3.2.1.20, 3.2.1.22 | LBHH_1644 | -
MNXR32322_i: Raffinose galactohydrolase | H2O + raffinose ⇌ sucrose + D-galactopyranose | intracellular | 3.2.1.22 | LBHH_1644 | -
MNXR31560_i: Galactosylglycerol galactohydrolase | H2O + 3-beta-D-galactosyl-sn-glycerol ⇌ alditol + D-galactopyranose | intracellular | 3.2.1.22 | LBHH_1644 | -
MNXR31168_i: Epimelibiose galactohydrolase | H2O + Epimelibiose ⇌ D-mannopyranose + D-galactopyranose | intracellular | 3.2.1.22 | LBHH_1644 | -
MNXR55703_i: Melibiitol galactohydrolase | H2O + 1-O-β-D-glucopyranosyl-D-mannitol ⇌ D-glucitol + D-galactopyranose | intracellular | 3.2.1.22 | LBHH_1644 | -
MNXR31508_i: 3-O-alpha-D-Galactosyl-1D-myo-inositol galactohydrolase | H2O + alpha-D-galactosyl-(1->3)-1D-myo-inositol ⇌ myo-inositol + D-galactopyranose | intracellular | 3.2.1.22 | LBHH_1644 | -
MNXR59464_i: UTP:D-Tagatose 6-phosphate 1-phosphotransferase | 2 H(+) + D-tagatose 1,6-bisphosphate + UDP ⇌ UTP (3-) + D-tagatofuranose 6-phosphate(2-) | intracellular | 2.7.1.11 | LBHH_1153 | -
MNXR4173_i: ATP:D-tagatose-6-phosphate 1-phosphotransferase | H(+) + D-tagatose 1,6-bisphosphate + ADP ⇌ ATP + D-tagatofuranose 6-phosphate(2-) | intracellular | 2.7.1.11, 2.7.1.144, 2.7.1.145, 2.7.1.56 | LBHH_1153 | -
MNXR59463_i: CTP:D-Tagatose 6-phosphate 1-phosphotransferase | 2 H(+) + D-tagatose 1,6-bisphosphate + CDP ⇌ CTP(3-) + D-tagatofuranose 6-phosphate(2-) | intracellular | 2.7.1.11 | LBHH_1153 | -
MNXR59465_i: ITP:D-Tagatose 6-phosphate 1-phosphotransferase | 2 H(+) + D-tagatose 1,6-bisphosphate + IDP ⇌ ITP(3-) + D-tagatofuranose 6-phosphate(2-) | intracellular | 2.7.1.11 | LBHH_1153 | -
MNXR16200_i: Protein-N(pai)-phosphohistidine:sugar N(pai)-phosphotransferase | 2 H(+) + galactitol 1-phosphate + Protein histidine ⇌ galactitol + Protein N(pi)-phospho-L-histidine | intracellular | 2.7.1.69 | LBHH_0154 | -